pentose phosphate pathway (oxidative branch) I in an organism or community that the file does not name
Subsystem of bin_002 (David-Lee86/min-com-choc), a genome-scale metabolic model of an organism or community that the file does not name. It holds 3 reactions and 4 genes.

1. D-Glucose-6-phosphate:NADP+ 1-oxoreductase (GLU6PDEHYDROG-RXN)
   D-glucopyranose 6-phosphate + NADP+ -> 6-phospho D-glucono-1,5-lactone + NADPH + H+  (cytosol)
   Genes: bin_002_contig24_82441_83925_-

2. 6-Phospho-D-glucono-1,5-lactone lactonohydrolase (6PGLUCONOLACT-RXN)
   6-phospho D-glucono-1,5-lactone + H2O -> H+ + D-gluconate 6-phosphate  (cytosol)
   Genes: bin_002_contig1_13609_14286_-

3. 6-Phospho-D-gluconate:NADP+ 2-oxidoreductase (decarboxylating) (RXN-9952)
   D-gluconate 6-phosphate + NADP+ -> D-ribulose 5-phosphate + CO2 + NADPH  (cytosol)
   Genes: (bin_002_contig18_238283_239719_-) or (bin_002_contig4_35856_36752_+)

Genes: bin_002_contig24_82441_83925_-, bin_002_contig18_238283_239719_-, bin_002_contig4_35856_36752_+, bin_002_contig1_13609_14286_-